One subsystem of GCF_020709245.1 (pascalaldo/bigg_models_data), a genome-scale metabolic model of an organism or community that the file does not name: 12 reactions and 9 genes.
The model file names no subsystems; reactions are grouped by the subsystem or pathway that their identifiers have in BiGG, VMH, KEGG or MetaCyc, so a group may be only a fragment of its pathway.

- Butanol + NADP+ → Butanal + H+ + NADPH in the cytosol. Alcohol dehydrogenase (butanol) NADP depnedent (EC 1.1.1.-, 1.1.1.1, 1.1.1.188, 1.1.1.2, 1.1.1.21), encoded by CLOINNGCF_020709245_13810.
- R R 2 3 Butanediol + NAD+ ⇌ R Acetoin + H+ + NADH in the cytosol. R R  butanediol dehydrogenase (EC 1.1.1.4), encoded by CLOINNGCF_020709245_09930 or CLOINNGCF_020709245_10110.
- R Acetoin + NAD+ → Diacetyl + H+ + NADH in the cytosol. Acetoin dehydrogenase (EC 1.1.1.303), encoded by CLOINNGCF_020709245_16100.
- Diacetyl + NADH + H+ → R Acetoin + NAD+ in the cytosol. ACTD_1, encoded by CLOINNGCF_020709245_13735.
- R Acetoin + NADP+ → Diacetyl + H+ + NADPH in the cytosol. Acetoin dehydrogenase, encoded by CLOINNGCF_020709245_16100.
- Diacetyl + NADH + H+ → S-acetoin + NAD+ in the cytosol. SAOR, encoded by CLOINNGCF_020709245_13735.
- R Acetoin ⇌ S-acetoin in the cytosol. ARSR, no gene assigned.
- ATP + Butyrate (n-C4:0) ⇌ ADP + Butanoyl phosphate in the cytosol. Butyrate kinase (EC 2.7.2.7), no gene assigned.
- Butanoyl-CoA + Phosphate ⇌ Butanoyl phosphate + CoA in the cytosol. Phosphate butyryltransferase (EC 2.3.1.19), encoded by CLOINNGCF_020709245_01835.
- Acetoacetyl-CoA + H+ + NADPH ⇌ (S)-3-Hydroxybutanoyl-CoA + NADP+ in the cytosol. 3-Hydroxybutanoyl-CoA:NADP+ oxidoreductase (EC 1.1.1.157, 1.1.1.35), encoded by CLOINNGCF_020709245_21480.
- CO2 + H2O ⇌ H+ + Bicarbonate in the cytosol. HCO3 equilibration reaction (EC 4.2.1.1), encoded by CLOINNGCF_020709245_21125 (can also be spontaneous).
- Crotonoyl-CoA + H+ + NADPH → Butanoyl-CoA + NADP+ in the cytosol. T2ECR, encoded by CLOINNGCF_020709245_21465.

Subsystem: Butanoate metabolism